Glycerophospholipid metabolism in Achromobacter xylosoxidans (part 2 of 2)
Subsystem of Achromobacter xylosoxidans GCA_001813885.1 (cristalzucsd/Achromobacter_xylosoxidans), a genome-scale metabolic model of Achromobacter xylosoxidans. It holds 159 reactions and 31 genes.
The model file names no subsystems; reactions are grouped by the subsystem or pathway that their identifiers have in BiGG, VMH, KEGG or MetaCyc, so a group may be only a fragment of its pathway.

83. Lysophospholipase L2 (2-acylglycerophosphotidate, n-C14:1) (LPLIPAL2A141), EC 3.1.1.5
   2-tetradec-7-enoyl-sn-glycerol 3-phosphate + H2O → 2 H+ + Glycerol 3-phosphate + Tetradecenoate (n-C14:1)  (cytoplasm)
   Genes: G_OFQ50977__46__1 [OFQ50977.1]

84. 2-acyl-glycerophospho-ethanolamine acyltransferase (n-C14:1) (2AGPEAT141)
   ATP + Tetradecenoate (n-C14:1) + 2-Acyl-sn-glycero-3-phosphoethanolamine (n-C14:1) → Phosphatidylethanolamine (ditetradec-7-enoyl, n-C14:1) + Diphosphate + AMP  (cytoplasm)
   Genes: G_OFQ52641__46__1 [OFQ52641.1]

85. 2-acyl-glycerophospho-glycerol acyltransferase (n-C14:1) (2AGPGAT141)
   ATP + 2-Acyl-sn-glycero-3-phosphoglycerol (n-C14:1) + Tetradecenoate (n-C14:1) → Diphosphate + Phosphatidylglycerol (ditetradec-7-enoyl, n-C14:1) + AMP  (cytoplasm)
   Genes: G_OFQ38800__46__1 [OFQ38800.1] or G_OFQ52333__46__1 [OFQ52333.1] or G_OFQ40092__46__1 [OFQ40092.1] or G_OFQ47994__46__1 [OFQ47994.1] or G_OFQ43649__46__1 [OFQ43649.1] or G_OFQ52641__46__1 [OFQ52641.1]

86. Glycerophosphodiester phosphodiesterase (Glycerophosphoserine) (GPDDA3), EC 3.1.4.46
   Glycerophosphoserine + H2O → H+ + Glycerol 3-phosphate + L-Serine  (cytoplasm)
   Genes: G_OFQ46094__46__1 [OFQ46094.1]

87. Phosphatidylserine decarboxylase (n-C14:0) (PSD140)
   H+ + Phosphatidylserine (ditetradecanoyl, n-C14:0) → Phosphatidylethanolamine (ditetradecanoyl, n-C14:0) + CO2  (cytoplasm)
   Genes: G_OFQ46241__46__1 [OFQ46241.1]

88. Lysophospholipase L1 (2-acylglycerophosphotidate, n-C14:1) (periplasm) (LPLIPAL1A141pp), EC 3.1.1.5
   H2O + 1-tetradec-7-enoyl-sn-glycerol 3-phosphate → H+ + Tetradecenoate (n-C14:1) + Glycerol 3-phosphate  (periplasm)
   Genes: G_OFQ50977__46__1 [OFQ50977.1]

89. Lysophospholipase L1 (2-acylglycerophosphotidate, n-C18:0) (periplasm) (LPLIPAL1A180pp), EC 3.1.1.5
   1-octadecanoyl-sn-glycerol 3-phosphate + H2O → H+ + Octadecanoate (n-C18:0) + Glycerol 3-phosphate  (periplasm)
   Genes: G_OFQ50977__46__1 [OFQ50977.1]

90. Phosphatidylglycerol phosphate phosphatase (periplasm, n-C14:0) (PGPP120pp), EC 3.1.3.27
   H2O + Phosphatidylglycerophosphate (didodecanoyl, n-C12:0) → Phosphatidylglycerol (didodecanoyl, n-C12:0) + Phosphate  (periplasm)
   Genes: G_OFQ42344__46__1 [OFQ42344.1]

91. Phosphatidylglycerol phosphate phosphatase (periplasm, n-C18:1) (PGPP181pp), EC 3.1.3.27
   H2O + Phosphatidylglycerophosphate (dioctadec-11-enoyl, n-C18:1) → Phosphatidylglycerol (dioctadec-11-enoyl, n-C18:1) + Phosphate  (periplasm)
   Genes: G_OFQ42344__46__1 [OFQ42344.1]

92. Lysophospholipase L2 (2-acylglycerophosphoethanolamine, n-C16:0) (LPLIPAL2E160), EC 3.1.1.5
   2-Acyl-sn-glycero-3-phosphoethanolamine (n-C16:0) + H2O → H+ + Sn-Glycero-3-phosphoethanolamine + Hexadecanoate (n-C16:0)  (cytoplasm)
   Genes: G_OFQ50977__46__1 [OFQ50977.1]

93. 2-acyl-glycerophospho-ethanolamine acyltransferase (n-C16:0) (2AGPEAT160), EC 2.3.1.40
   ATP + 2-Acyl-sn-glycero-3-phosphoethanolamine (n-C16:0) + Hexadecanoate (n-C16:0) → Diphosphate + Phosphatidylethanolamine (dihexadecanoyl, n-C16:0) + AMP  (cytoplasm)
   Genes: G_OFQ38800__46__1 [OFQ38800.1] or G_OFQ52333__46__1 [OFQ52333.1] or G_OFQ40092__46__1 [OFQ40092.1] or G_OFQ47994__46__1 [OFQ47994.1] or G_OFQ43649__46__1 [OFQ43649.1] or G_OFQ52641__46__1 [OFQ52641.1]

94. 2-acyl-glycerophospho-glycerol acyltransferase (n-C16:0) (2AGPGAT160)
   ATP + 2-Acyl-sn-glycero-3-phosphoglycerol (n-C16:0) + Hexadecanoate (n-C16:0) → Diphosphate + Phosphatidylglycerol (dihexadecanoyl, n-C16:0) + AMP  (cytoplasm)
   Genes: G_OFQ52641__46__1 [OFQ52641.1]

95. Diacylglycerol kinase (n-C14:0) (DAGK140)
   ATP + 1,2-Diacyl-sn-glycerol (ditetradecanoyl, n-C14:0) → H+ + ADP + 1,2-ditetradecanoyl-sn-glycerol 3-phosphate  (cytoplasm)
   Genes: G_OFQ42340__46__1 [OFQ42340.1]

96. Diacylglycerol kinase (n-C16:0) (DAGK160), EC 2.7.1.107
   ATP + 1,2-Diacyl-sn-glycerol (dihexadecanoyl, n-C16:0) → 1,2-dihexadecanoyl-sn-glycerol 3-phosphate + H+ + ADP  (cytoplasm)
   Genes: G_OFQ42340__46__1 [OFQ42340.1]

97. Diacylglycerol kinase (n-C14:1) (DAGK141)
   ATP + 1,2-Diacyl-sn-glycerol (ditetradec-7-enoyl, n-C14:1) → H+ + 1,2-ditetradec-7-enoyl-sn-glycerol 3-phosphate + ADP  (cytoplasm)
   Genes: G_OFQ42340__46__1 [OFQ42340.1]

98. Diacylglycerol kinase (n-C16:1) (DAGK161)
   ATP + 1,2-Diacyl-sn-glycerol (dihexadec-9-enoyl, n-C16:1) → H+ + ADP + 1,2-dihexadec-9-enoyl-sn-glycerol 3-phosphate  (cytoplasm)
   Genes: G_OFQ42340__46__1 [OFQ42340.1]

99. Phosphatidylglycerol phosphate phosphatase (periplasm, n-C16:1) (PGPP161pp), EC 3.1.3.27
   H2O + Phosphatidylglycerophosphate (dihexadec-9-enoyl, n-C16:1) → Phosphatidylglycerol (dihexadec-9-enoyl, n-C16:1) + Phosphate  (periplasm)
   Genes: G_OFQ42344__46__1 [OFQ42344.1]

100. Diacylglycerol kinase (n-C18:0) (DAGK180)
   ATP + 1,2-Diacyl-sn-glycerol (dioctadecanoyl, n-C18:0) → H+ + ADP + 1,2-dioctadecanoyl-sn-glycerol 3-phosphate  (cytoplasm)
   Genes: G_OFQ42340__46__1 [OFQ42340.1]

101. Diacylglycerol kinase (n-C18:1) (DAGK181)
   ATP + 1,2-Diacyl-sn-glycerol (dioctadec-11-enoyl, n-C18:1) → H+ + 1,2-dioctadec-11-enoyl-sn-glycerol 3-phosphate + ADP  (cytoplasm)
   Genes: G_OFQ42340__46__1 [OFQ42340.1]

102. Lysophospholipase L1 (2-acylglycerophosphotidate, n-C12:0) (periplasm) (LPLIPAL1A120pp), EC 3.1.1.5
   1-dodecanoyl-sn-glycerol 3-phosphate + H2O → H+ + Dodecanoate (n-C12:0) + Glycerol 3-phosphate  (periplasm)
   Genes: G_OFQ50977__46__1 [OFQ50977.1]

103. Lysophospholipase L1 (2-acylglycerophosphotidate, n-C14:0) (periplasm) (LPLIPAL1A140pp), EC 3.1.1.5
   H2O + 1-tetradecanoyl-sn-glycerol 3-phosphate → H+ + Tetradecanoate (n-C14:0) + Glycerol 3-phosphate  (periplasm)
   Genes: G_OFQ50977__46__1 [OFQ50977.1]

104. Lysophospholipase L2 (2-acylglycerophosphotidate, n-C12:0) (LPLIPAL2A120), EC 3.1.1.5
   2-dodecanoyl-sn-glycerol 3-phosphate + H2O → 2 H+ + Glycerol 3-phosphate + Dodecanoate (n-C12:0)  (cytoplasm)
   Genes: G_OFQ50977__46__1 [OFQ50977.1]

105. 2-acyl-glycerophospho-ethanolamine acyltransferase (n-C12:0) (2AGPEAT120)
   2-Acyl-sn-glycero-3-phosphoethanolamine (n-C12:0) + ATP + Dodecanoate (n-C12:0) → Phosphatidylethanolamine (didodecanoyl, n-C12:0) + Diphosphate + AMP  (cytoplasm)
   Genes: G_OFQ38800__46__1 [OFQ38800.1] or G_OFQ52333__46__1 [OFQ52333.1] or G_OFQ40092__46__1 [OFQ40092.1] or G_OFQ47994__46__1 [OFQ47994.1] or G_OFQ43649__46__1 [OFQ43649.1] or G_OFQ52641__46__1 [OFQ52641.1]

106. 2-acyl-glycerophospho-glycerol acyltransferase (n-C12:0) (2AGPGAT120)
   2-Acyl-sn-glycero-3-phosphoglycerol (n-C12:0) + ATP + Dodecanoate (n-C12:0) → Phosphatidylglycerol (didodecanoyl, n-C12:0) + Diphosphate + AMP  (cytoplasm)
   Genes: G_OFQ38800__46__1 [OFQ38800.1] or G_OFQ52333__46__1 [OFQ52333.1] or G_OFQ40092__46__1 [OFQ40092.1] or G_OFQ47994__46__1 [OFQ47994.1] or G_OFQ43649__46__1 [OFQ43649.1] or G_OFQ52641__46__1 [OFQ52641.1]

107. Lysophospholipase L1 (2-acylglycerophosphotidate, n-C16:1) (periplasm) (LPLIPAL1A161pp)
   H2O + 1-hexadec-9-enoyl-sn-glycerol 3-phosphate → H+ + Glycerol 3-phosphate + Hexadecenoate (n-C16:1)  (periplasm)
   Genes: G_OFQ50977__46__1 [OFQ50977.1]

108. Lysophospholipase L1 (2-acylglycerophosphotidate, n-C16:0) (periplasm) (LPLIPAL1A160pp), EC 3.1.1.5
   H2O + 1-hexadecanoyl-sn-glycerol 3-phosphate → Hexadecanoate (n-C16:0) + H+ + Glycerol 3-phosphate  (periplasm)
   Genes: G_OFQ50977__46__1 [OFQ50977.1]

109. Lysophospholipase L2 (2-acylglycerophosphotidate, n-C14:0) (LPLIPAL2A140), EC 3.1.1.5
   2-tetradecanoyl-sn-glycerol 3-phosphate + H2O → 2 H+ + Glycerol 3-phosphate + Tetradecanoate (n-C14:0)  (cytoplasm)
   Genes: G_OFQ50977__46__1 [OFQ50977.1]

110. 2-acyl-glycerophospho-ethanolamine acyltransferase (n-C14:0) (2AGPEAT140)
   2-Acyl-sn-glycero-3-phosphoethanolamine (n-C14:0) + ATP + Tetradecanoate (n-C14:0) → Diphosphate + Phosphatidylethanolamine (ditetradecanoyl, n-C14:0) + AMP  (cytoplasm)
   Genes: G_OFQ38800__46__1 [OFQ38800.1] or G_OFQ52333__46__1 [OFQ52333.1] or G_OFQ40092__46__1 [OFQ40092.1] or G_OFQ47994__46__1 [OFQ47994.1] or G_OFQ43649__46__1 [OFQ43649.1] or G_OFQ52641__46__1 [OFQ52641.1]

111. 2-acyl-glycerophospho-glycerol acyltransferase (n-C14:0) (2AGPGAT140)
   ATP + Tetradecanoate (n-C14:0) + 2-Acyl-sn-glycero-3-phosphoglycerol (n-C14:0) → Diphosphate + AMP + Phosphatidylglycerol (ditetradecanoyl, n-C14:0)  (cytoplasm)
   Genes: G_OFQ38800__46__1 [OFQ38800.1] or G_OFQ52333__46__1 [OFQ52333.1] or G_OFQ40092__46__1 [OFQ40092.1] or G_OFQ47994__46__1 [OFQ47994.1] or G_OFQ43649__46__1 [OFQ43649.1] or G_OFQ52641__46__1 [OFQ52641.1]

112. Lysophospholipase L2 (2-acylglycerophosphotidate, n-C16:0) (LPLIPAL2A160), EC 3.1.1.5
   2-hexadecanoyl-sn-glycerol 3-phosphate + H2O → 2 H+ + Glycerol 3-phosphate + Hexadecanoate (n-C16:0)  (cytoplasm)
   Genes: G_OFQ50977__46__1 [OFQ50977.1]

113. Lysophospholipase L2 (2-acylglycerophosphotidate, n-C16:1) (LPLIPAL2A161)
   H2O + 2-hexadec-9-enoyl-sn-glycerol 3-phosphate → 2 H+ + Hexadecenoate (n-C16:1) + Glycerol 3-phosphate  (cytoplasm)
   Genes: G_OFQ50977__46__1 [OFQ50977.1]

114. 2-acyl-glycerophospho-ethanolamine acyltransferase (n-C16:1) (2AGPEAT161)
   Hexadecenoate (n-C16:1) + ATP + 2-Acyl-sn-glycero-3-phosphoethanolamine (n-C16:1) → Diphosphate + Phosphatidylethanolamine (dihexadec-9enoyl, n-C16:1) + AMP  (cytoplasm)
   Genes: G_OFQ52641__46__1 [OFQ52641.1]

115. 2-acyl-glycerophospho-glycerol acyltransferase (n-C16:1) (2AGPGAT161)
   Hexadecenoate (n-C16:1) + ATP + 2-Acyl-sn-glycero-3-phosphoglycerol (n-C16:1) → Phosphatidylglycerol (dihexadec-9-enoyl, n-C16:1) + Diphosphate + AMP  (cytoplasm)
   Genes: G_OFQ38800__46__1 [OFQ38800.1] or G_OFQ52333__46__1 [OFQ52333.1] or G_OFQ40092__46__1 [OFQ40092.1] or G_OFQ47994__46__1 [OFQ47994.1] or G_OFQ43649__46__1 [OFQ43649.1] or G_OFQ52641__46__1 [OFQ52641.1]

116. Lysophospholipase L2 (2-acylglycerophosphotidate, n-C18:0) (LPLIPAL2A180), EC 3.1.1.5
   2-octadecanoyl-sn-glycerol 3-phosphate + H2O → 2 H+ + Glycerol 3-phosphate + Octadecanoate (n-C18:0)  (cytoplasm)
   Genes: G_OFQ50977__46__1 [OFQ50977.1]

117. Acyl-(acyl carrier protein):phosphate acyltransferase (C14:0) (ACPPAT140)
   H+ + Phosphate + Myristoyl-ACP (n-C14:0ACP) → Tetradecanoyl-phosphate (n-C14:0) + Acyl carrier protein  (cytoplasm)
   Genes: G_OFQ48455__46__1 [OFQ48455.1] and G_OFQ48459__46__1 [OFQ48459.1]

118. Acylphosphatase (C14:0) (APH140)
   Tetradecanoyl-phosphate (n-C14:0) + H2O → 2 H+ + Phosphate + Tetradecanoate (n-C14:0)  (cytoplasm)
   Genes: G_OFQ40542__46__1 [OFQ40542.1]

119. Acyl-(acyl carrier protein):phosphate acyltransferase (C14:1) (ACPPAT141)
   H+ + Cis-tetradec-7-enoyl-[acyl-carrier protein] (n-C14:1) + Phosphate → Tetradecanoyl-phosphate (n-C14:1) + Acyl carrier protein  (cytoplasm)
   Genes: G_OFQ48455__46__1 [OFQ48455.1] and G_OFQ48459__46__1 [OFQ48459.1]

120. Acylphosphatase (C14:1) (APH141)
   Tetradecanoyl-phosphate (n-C14:1) + H2O → 2 H+ + Phosphate + Tetradecenoate (n-C14:1)  (cytoplasm)
   Genes: G_OFQ40542__46__1 [OFQ40542.1]

121. Acyl-(acyl carrier protein):phosphate acyltransferase (C16:1) (ACPPAT161)
   H+ + Cis-hexadec-9-enoyl-[acyl-carrier protein] (n-C16:1) + Phosphate → Hexadecanoyl-phosphate (n-C16:1) + Acyl carrier protein  (cytoplasm)
   Genes: G_OFQ48459__46__1 [OFQ48459.1]

122. Acylphosphatase (C16:1) (APH161)
   Hexadecanoyl-phosphate (n-C16:1) + H2O → 2 H+ + Hexadecenoate (n-C16:1) + Phosphate  (cytoplasm)
   Genes: G_OFQ40542__46__1 [OFQ40542.1]

123. Acyl-(acyl carrier protein):phosphate acyltransferase (C18:0) (ACPPAT180)
   H+ + Phosphate + Octadecanoyl-ACP (n-C18:0ACP) → Octadecanoyl-phosphate (n-C18:0) + Acyl carrier protein  (cytoplasm)
   Genes: G_OFQ48459__46__1 [OFQ48459.1]

124. Acylphosphatase (C18:0) (APH180)
   H2O + Octadecanoyl-phosphate (n-C18:0) → 2 H+ + Octadecanoate (n-C18:0) + Phosphate  (cytoplasm)
   Genes: G_OFQ40542__46__1 [OFQ40542.1]

125. Acyl-(acyl carrier protein):phosphate acyltransferase (C12:0) (ACPPAT120)
   H+ + Phosphate + Dodecanoyl-ACP (n-C12:0ACP) → Dodecanoly-phosphate (n-C12:0) + Acyl carrier protein  (cytoplasm)
   Genes: G_OFQ48459__46__1 [OFQ48459.1] and G_OFQ48455__46__1 [OFQ48455.1]

126. Acylphosphatase (C12:0) (APH120)
   Dodecanoly-phosphate (n-C12:0) + H2O → 2 H+ + Phosphate + Dodecanoate (n-C12:0)  (cytoplasm)
   Genes: G_OFQ40542__46__1 [OFQ40542.1]

127. Acyl-(acyl carrier protein):phosphate acyltransferase (C16:0) (ACPPAT160)
   H+ + Phosphate + Palmitoyl-ACP (n-C16:0ACP) → Hexadecanoyl-phosphate (n-C16:0) + Acyl carrier protein  (cytoplasm)
   Genes: G_OFQ48455__46__1 [OFQ48455.1] and G_OFQ48459__46__1 [OFQ48459.1]

128. Acylphosphatase (C16:0) (APH160)
   Hexadecanoyl-phosphate (n-C16:0) + H2O → 2 H+ + Phosphate + Hexadecanoate (n-C16:0)  (cytoplasm)
   Genes: G_OFQ40542__46__1 [OFQ40542.1]

129. Acyl-(acyl carrier protein):phosphate acyltransferase (C18:1) (ACPPAT181)
   H+ + Phosphate + Cis-octadec-11-enoyl-[acyl-carrier protein] (n-C18:1) → Octadecanoyl-phosphate (n-C18:1) + Acyl carrier protein  (cytoplasm)
   Genes: G_OFQ48455__46__1 [OFQ48455.1] and G_OFQ48459__46__1 [OFQ48459.1]

130. Acylphosphatase (C18:1) (APH181)
   H2O + Octadecanoyl-phosphate (n-C18:1) → 2 H+ + Octadecenoate (n-C18:1) + Phosphate  (cytoplasm)
   Genes: G_OFQ40542__46__1 [OFQ40542.1]

131. 2-acyl-glycerophospho-glycerol acyltransferase (n-C18:1) (2AGPGAT181)
   Octadecenoate (n-C18:1) + ATP + 2-Acyl-sn-glycero-3-phosphoglycerol (n-C18:1) → Diphosphate + Phosphatidylglycerol (dioctadec-11-enoyl, n-C18:1) + AMP  (cytoplasm)
   Genes: G_OFQ52641__46__1 [OFQ52641.1]

132. 2-acyl-glycerophospho-ethanolamine acyltransferase (n-C18:1) (2AGPEAT181)
   Octadecenoate (n-C18:1) + ATP + 2-Acyl-sn-glycero-3-phosphoethanolamine (n-C18:1) → Phosphatidylethanolamine (dioctadec-11-enoyl, n-C18:1) + Diphosphate + AMP  (cytoplasm)
   Genes: G_OFQ38800__46__1 [OFQ38800.1] or G_OFQ52333__46__1 [OFQ52333.1] or G_OFQ40092__46__1 [OFQ40092.1] or G_OFQ47994__46__1 [OFQ47994.1] or G_OFQ43649__46__1 [OFQ43649.1] or G_OFQ52641__46__1 [OFQ52641.1]

133. Lysophospholipase L1 (2-acylglycerophosphotidate, n-C18:1) (periplasm) (LPLIPAL1A181pp)
   H2O + 1-octadec-11-enoyl-sn-glycerol 3-phosphate → Octadecenoate (n-C18:1) + H+ + Glycerol 3-phosphate  (periplasm)
   Genes: G_OFQ46091__46__1 [OFQ46091.1]

134. Lysophospholipase L1 (2-acylglycerophosphoglycerol, n-C14:0) (periplasm) (LPLIPAL1G140pp)
   H2O + 1-Acyl-sn-glycero-3-phosphoglycerol (n-C14:0) → H+ + Tetradecanoate (n-C14:0) + Glycerophosphoglycerol  (periplasm)
   Genes: G_OFQ46091__46__1 [OFQ46091.1]

135. Lysophospholipase L1 (2-acylglycerophosphoethanolamine, n-C16:1) (periplasm) (LPLIPAL1E161pp)
   H2O + 1-Acyl-sn-glycero-3-phosphoethanolamine (n-C16:1) → H+ + Sn-Glycero-3-phosphoethanolamine + Hexadecenoate (n-C16:1)  (periplasm)
   Genes: G_OFQ46091__46__1 [OFQ46091.1]

136. Glycerophosphodiester phosphodiesterase (Glycerophosphoethanolamine) (GPDDA2pp), EC 3.1.4.46, 3.1.4.2
   H2O + Sn-Glycero-3-phosphoethanolamine → H+ + Glycerol 3-phosphate + Ethanolamine  (periplasm)
   Genes: G_OFQ46094__46__1 [OFQ46094.1]

137. Lysophospholipase L1 (2-acylglycerophosphoethanolamine, n-C14:0) (periplasm) (LPLIPAL1E140pp)
   H2O + 1-Acyl-sn-glycero-3-phosphoethanolamine (n-C14:0) → H+ + Sn-Glycero-3-phosphoethanolamine + Tetradecanoate (n-C14:0)  (periplasm)
   Genes: G_OFQ46091__46__1 [OFQ46091.1]

138. Lysophospholipase L1 (2-acylglycerophosphoglycerol, n-C12:0) (periplasm) (LPLIPAL1G120pp)
   H2O + 1-Acyl-sn-glycero-3-phosphoglycerol (n-C12:0) → H+ + Glycerophosphoglycerol + Dodecanoate (n-C12:0)  (periplasm)
   Genes: G_OFQ46091__46__1 [OFQ46091.1]

139. Lysophospholipase L1 (2-acylglycerophosphoglycerol, n-C16:1) (periplasm) (LPLIPAL1G161pp)
   H2O + 1-Acyl-sn-glycero-3-phosphoglycerol (n-C16:1) → H+ + Glycerophosphoglycerol + Hexadecenoate (n-C16:1)  (periplasm)
   Genes: G_OFQ46091__46__1 [OFQ46091.1]

140. Lysophospholipase L1 (2-acylglycerophosphoglycerol, n-C16:0) (periplasm) (LPLIPAL1G160pp)
   H2O + 1-Acyl-sn-glycero-3-phosphoglycerol (n-C16:0) → Hexadecanoate (n-C16:0) + H+ + Glycerophosphoglycerol  (periplasm)
   Genes: G_OFQ46091__46__1 [OFQ46091.1]

141. Lysophospholipase L1 (2-acylglycerophosphoethanolamine, n-C18:1) (periplasm) (LPLIPAL1E181pp)
   H2O + 1-Acyl-sn-glycero-3-phosphoethanolamine (n-C18:1) → Octadecenoate (n-C18:1) + H+ + Sn-Glycero-3-phosphoethanolamine  (periplasm)
   Genes: G_OFQ46091__46__1 [OFQ46091.1]

142. Lysophospholipase L1 (2-acylglycerophosphoethanolamine, n-C18:0) (periplasm) (LPLIPAL1E180pp)
   H2O + 1-Acyl-sn-glycero-3-phosphoethanolamine (n-C18:0) → H+ + Sn-Glycero-3-phosphoethanolamine + Octadecanoate (n-C18:0)  (periplasm)
   Genes: G_OFQ46091__46__1 [OFQ46091.1]

143. Lysophospholipase L1 (2-acylglycerophosphoethanolamine, n-C16:0) (periplasm) (LPLIPAL1E160pp)
   H2O + 1-Acyl-sn-glycero-3-phosphoethanolamine (n-C16:0) → Hexadecanoate (n-C16:0) + H+ + Sn-Glycero-3-phosphoethanolamine  (periplasm)
   Genes: G_OFQ46091__46__1 [OFQ46091.1]

144. Lysophospholipase L1 (2-acylglycerophosphoethanolamine, n-C14:1) (periplasm) (LPLIPAL1E141pp)
   H2O + 1-Acyl-sn-glycero-3-phosphoethanolamine (n-C14:1) → H+ + Sn-Glycero-3-phosphoethanolamine + Tetradecenoate (n-C14:1)  (periplasm)
   Genes: G_OFQ46091__46__1 [OFQ46091.1]

145. Lysophospholipase L1 (2-acylglycerophosphoglycerol, n-C18:1) (periplasm) (LPLIPAL1G181pp)
   H2O + 1-Acyl-sn-glycero-3-phosphoglycerol (n-C18:1) → Octadecenoate (n-C18:1) + H+ + Glycerophosphoglycerol  (periplasm)
   Genes: G_OFQ46091__46__1 [OFQ46091.1]

146. Lysophospholipase L1 (2-acylglycerophosphoglycerol, n-C18:0) (periplasm) (LPLIPAL1G180pp)
   H2O + 1-Acyl-sn-glycero-3-phosphoglycerol (n-C18:0) → H+ + Octadecanoate (n-C18:0) + Glycerophosphoglycerol  (periplasm)
   Genes: G_OFQ46091__46__1 [OFQ46091.1]

147. Aldose reductase (acetol) (ALR4x)
   H+ + NADH + Acetol cytosol → NAD+ + (R)-Propane-1,2-diol  (cytoplasm)
   Genes: G_OFQ52435__46__1 [OFQ52435.1]

148. Diacylglycerol kinase (n-C12:0) (DAGK120)
   ATP + 1,2-Diacyl-sn-glycerol (didodecanoyl, n-C12:0) → H+ + ADP + 1,2-didodecanoyl-sn-glycerol 3-phosphate  (cytoplasm)
   Genes: G_OFQ48413__46__1 [OFQ48413.1]

149. Phospholipase A1 (phosphatidate, n-C18:0) (periplasm) (PLIPA1A180pp), EC 3.1.1.32
   H2O + 1,2-dioctadecanoyl-sn-glycerol 3-phosphate → Octadecanoate (n-C18:0) + 2-octadecanoyl-sn-glycerol 3-phosphate  (periplasm)
   Genes: G_OFQ51853__46__1 [OFQ51853.1]

150. Phospholipase A1 (phosphatidate, n-C16:0) (periplasm) (PLIPA1A160pp), EC 3.1.1.32
   H2O + 1,2-dihexadecanoyl-sn-glycerol 3-phosphate → Hexadecanoate (n-C16:0) + 2-hexadecanoyl-sn-glycerol 3-phosphate  (periplasm)
   Genes: G_OFQ51853__46__1 [OFQ51853.1]

151. Phospholipase A1 (phosphatidate, n-C14:1) (periplasm) (PLIPA1A141pp), EC 3.1.1.32
   H2O + 1,2-ditetradec-7-enoyl-sn-glycerol 3-phosphate → 2-tetradec-7-enoyl-sn-glycerol 3-phosphate + Tetradecenoate (n-C14:1)  (periplasm)
   Genes: G_OFQ51853__46__1 [OFQ51853.1]

152. Phospholipase A1 (phosphatidate, n-C14:0) (periplasm) (PLIPA1A140pp), EC 3.1.1.32
   H2O + 1,2-ditetradecanoyl-sn-glycerol 3-phosphate → 2-tetradecanoyl-sn-glycerol 3-phosphate + Tetradecanoate (n-C14:0)  (periplasm)
   Genes: G_OFQ51853__46__1 [OFQ51853.1]

153. Phospholipase A1 (phosphatidate, n-C12:0) (periplasm) (PLIPA1A120pp), EC 3.1.1.32
   H2O + 1,2-didodecanoyl-sn-glycerol 3-phosphate → Dodecanoate (n-C12:0) + 2-dodecanoyl-sn-glycerol 3-phosphate  (periplasm)
   Genes: G_OFQ51853__46__1 [OFQ51853.1]

154. Phospholipase A2 (phosphatidylethanolamine, n-C12:0) (periplasm) (PLIPA2E120pp)
   H2O + Phosphatidylethanolamine (didodecanoyl, n-C12:0) → H+ + 1-Acyl-sn-glycero-3-phosphoethanolamine (n-C12:0) + Dodecanoate (n-C12:0)  (periplasm)
   Genes: G_OFQ51853__46__1 [OFQ51853.1]

155. Lysophospholipase L1 (2-acylglycerophosphoethanolamine, n-C12:0) (periplasm) (LPLIPAL1E120pp)
   H2O + 1-Acyl-sn-glycero-3-phosphoethanolamine (n-C12:0) → H+ + Sn-Glycero-3-phosphoethanolamine + Dodecanoate (n-C12:0)  (periplasm)
   Genes: G_OFQ46091__46__1 [OFQ46091.1]

156. Phospholipase A1 (phosphatidylethanolamine, n-C18:0) (periplasm) (PLIPA1E180pp), EC 3.1.1.32
   H2O + Phosphatidylethanolamine (dioctadecanoyl, n-C18:0) → H+ + Octadecanoate (n-C18:0) + 2-Acyl-sn-glycero-3-phosphoethanolamine (n-C18:0)  (periplasm)
   Genes: G_OFQ51853__46__1 [OFQ51853.1]

157. Phospholipase A1 (phosphatidylethanolamine, n-C16:0) (periplasm) (PLIPA1E160pp), EC 3.1.1.32
   H2O + Phosphatidylethanolamine (dihexadecanoyl, n-C16:0) → Hexadecanoate (n-C16:0) + H+ + 2-Acyl-sn-glycero-3-phosphoethanolamine (n-C16:0)  (periplasm)
   Genes: G_OFQ51853__46__1 [OFQ51853.1]

158. Phospholipase A1 (phosphatidylethanolamine, n-C14:0) (periplasm) (PLIPA1E140pp)
   Phosphatidylethanolamine (ditetradecanoyl, n-C14:0) + H2O → 2-Acyl-sn-glycero-3-phosphoethanolamine (n-C14:0) + H+ + Tetradecanoate (n-C14:0)  (periplasm)
   Genes: G_OFQ51853__46__1 [OFQ51853.1]

159. Apolipoprotein N-acyltransferase (phosphatidylethanolamine, periplasm) (ALPATE160pp)
   Applipoprotein + Phosphatidylethanolamine (dihexadecanoyl, n-C16:0) → Lipoprotein + 2-Acyl-sn-glycero-3-phosphoethanolamine (n-C16:0)  (periplasm)
   Genes: G_OFQ44343__46__1 [OFQ44343.1]